Path2Models BMID000000142443: Benzoate degradation
Organism: Francisella tularensis subsp. tularensis (strain NE061598)
1 reaction and 1 gene.
The model assigns no subsystems; reactions are grouped by the KEGG pathway of their KEGG reaction, so a group may be only a fragment of its pathway. Arrows are two-way because the pipeline did not curate directions.

1. (S)-3-Hydroxybutanoyl-CoA:NADP+ oxidoreductase (MNXR5688_i), EC 1.1.1.157, 1.1.1.35
   H(+) + acetoacetyl-CoA(4-) + NADPH <-> (S)-3-hydroxybutanoyl-CoA(4-) + NADP(+)  (intracellular)
   Genes: NE061598_08555